One subsystem of iCBI665 (debolina27/UCYN-A-symbiosis-metabolic-modeling), a genome-scale metabolic model of an organism or community that the file does not name: 11 reactions and 8 genes.
The model file names no subsystems; reactions are grouped by the subsystem or pathway that their identifiers have in BiGG, VMH, KEGG or MetaCyc, so a group may be only a fragment of its pathway.

1. Tetrahydrobiopterin:NADP+ oxidoreductase, EC 1.1.1.153
   NADP + Tetrahydrobiopterin <=> NADPH + 6-Lactoyl-5,6,7,8-tetrahydropterin + H+  (cytosol)
   Genes: UCYN_06580

2. Tetrahydrofolate:L-glutamate gamma-ligase (ADP-forming), EC 6.3.2.17
   ATP + L-Glutamate + Tetrahydrofolate => Phosphate + ADP + THF-L-glutamate + H+  (cytosol)
   Genes: UCYN_02410

3. 2-Amino-4-hydroxy-6-(erythro-1,2,3-trihydroxypropyl), EC 4.2.3.12
   7,8-Dihydroneopterin 3'-triphosphate => Triphosphate + H+ + 6-Pyruvoyltetrahydropterin  (cytosol)
   Genes: UCYN_09660 and UCYN_09710

4. 6-Lactoyl-5,6,7,8-tetrahydropterin:NADP+ 2'-oxidoreductase, EC 1.1.1.153, 1.1.1.220
   NADPH + 6-Pyruvoyltetrahydropterin + H+ => NADP + 6-Lactoyl-5,6,7,8-tetrahydropterin  (cytosol)
   Genes: UCYN_06580

5. Dihydroneopterin triphosphate pyrophosphatase, EC 3.6.1.-, 3.6.1.67
   H2O + 7,8-Dihydroneopterin 3'-triphosphate => PPi + Dihydroneopterin phosphate  (cytosol)
   Genes: UCYN_06300

6. Dihydroneopterin monophosphate dephosphorylase, EC 3.6.1.-
   Dihydroneopterin phosphate + H2O => H+ + Dihydroneopterin + Phosphate  (cytosol)
   Genes: UCYN_06300

7. 2-Amino-4-hydroxy-6-(D-erythro-1,2,3-trihydroxypropyl)-7,8-, EC 4.1.2.25
   Dihydroneopterin => Glycolaldehyde + 6-hydroxymethyl dihydropterin  (cytosol)
   Genes: UCYN_03390

8. 2-Amino-4-hydroxy-6-hydroxymethyl-7,8-dihydropteridine:4-, EC 2.5.1.15
   6-hydroxymethyl dihydropterin + ABEE => Dihydropteroate + H2O  (cytosol)
   Genes: UCYN_05390

9. 7,8-dihydropteroate:L-glutamate ligase (ADP-forming), EC 6.3.2.12, 6.3.2.17
   Dihydropteroate + ATP + L-Glutamate => Phosphate + ADP + Dihydrofolate + H+  (cytosol)
   Genes: UCYN_02410

10. ATP:2-amino-4-hydroxy-6-hydroxymethyl-7,8-dihydropteridine, EC 2.7.6.3
   ATP + 6-hydroxymethyl dihydropterin => 2-Amino-4-hydroxy-6-hydroxymethyl-7-8-dihydropteridinediphosphate + AMP  (cytosol)
   Genes: UCYN_09240

11. 2-Amino-4-hydroxy-6-hydroxymethyl-7,8-dihydropteridine-, EC 2.5.1.15
   2-Amino-4-hydroxy-6-hydroxymethyl-7-8-dihydropteridinediphosphate + ABEE => PPi + Dihydropteroate  (cytosol)
   Genes: UCYN_05390

Genes: UCYN_05390, UCYN_06580, UCYN_02410, UCYN_06300, UCYN_03390, UCYN_09240, UCYN_09660, UCYN_09710

Subsystem: Folate biosynthesis